One subsystem of Path2Models BMID000000141033, a genome-scale metabolic model of Pyrococcus horikoshii (strain ATCC 700860 / DSM 12428 / JCM 9974 / NBRC 100139 / OT-3): 17 reactions and 25 genes.
The model assigns no subsystems; reactions are grouped by the KEGG pathway of their KEGG reaction, so a group may be only a fragment of its pathway. Arrows are two-way because the pipeline did not curate directions.

1. D-fructose-1,6-bisphosphate D-glyceraldehyde-3-phosphate-lyase (glycerone-phosphate-forming), EC 4.1.2.13
   D-fructofuranose 1,6-bisphosphate(4-) <=> D-glyceraldehyde 3-phosphate + glycerone phosphate  (intracellular)
   Genes: fba [PH0082] or fbp [PH0759] or MetaCyc_GJWR_85_MONOMER

2. D-glyceraldehyde-3-phosphate aldose-ketose-isomerase, EC 5.3.1.1
   glycerone phosphate <=> D-glyceraldehyde 3-phosphate  (intracellular)
   Genes: tpiA [PH1884] or MetaCyc_GJWR_1882_MONOMER

3. D-glyceraldehyde-3-phosphate:NAD+ oxidoreductase (phosphorylating), EC 1.2.1.12, 1.2.1.13, 1.2.1.59
   H(+) + NADH(2-) + 3-phosphonato-D-glyceroyl phosphate(4-) <=> D-glyceraldehyde 3-phosphate + NAD(+) + phosphate  (intracellular)
   Genes: PH_RS08635 [PH1830]

4. D-glyceraldehyde-3-phosphate:NADP+ oxidoreductase (phosphorylating), EC 1.2.1.13, 1.2.1.59
   H(+) + 3-phosphonato-D-glyceroyl phosphate(4-) + NADPH <=> NADP(+) + D-glyceraldehyde 3-phosphate + phosphate  (intracellular)
   Genes: PH_RS08635 [PH1830] or MetaCyc_GJWR_1827_MONOMER

5. (S)-malate:NADP+ oxidoreductase, EC 1.1.1.299, 1.1.1.82
   H(+) + oxaloacetate + NADPH <=> NADP(+) + (S)-malate  (intracellular)
   Genes: MetaCyc_GJWR_1275_MONOMER

6. (S)-Malate:NADP+ oxidoreductase(oxaloacetate-decarboxylating), EC 1.1.1.38, 1.1.1.39, 1.1.1.40, 4.1.1.3
   CO(2) + pyruvate + NADPH <=> NADP(+) + (S)-malate  (intracellular)
   Genes: MetaCyc_GJWR_1275_MONOMER

7. (S)-malate:NAD+ oxidoreductase, EC 1.1.1.299, 1.1.1.37, 1.1.1.38
   H(+) + NADH(2-) + oxaloacetate <=> NAD(+) + (S)-malate  (intracellular)
   Genes: MetaCyc_GJWR_1274_MONOMER

8. (S)-malate:NAD+ oxidoreductase (decarboxylating), EC 1.1.1.38, 1.1.1.39, 1.1.1.40, 4.1.1.3
   NAD(+) + (S)-malate <=> NADH(2-) + CO(2) + pyruvate  (intracellular)
   Genes: MetaCyc_GJWR_1275_MONOMER

9. phosphate:oxaloacetate carboxy-lyase (adding phosphate;phosphoenolpyruvate-forming), EC 4.1.1.31
   H(+) + oxaloacetate + phosphate <=> CO(2) + H2O + phosphoenolpyruvate  (intracellular)
   Genes: ppcA [PH0016] or PH_RS01400 [PH0312]

10. 3-phospho-D-glycerate carboxy-lyase (dimerizing; D-ribulose-1,5-bisphosphate-forming), EC 4.1.1.39
   2 H(+) + 2 3-phospho-D-glycerate <=> D-ribulose 1,5-bisphosphate(4-) + CO(2) + H2O  (intracellular)
   Genes: rbcL [PH0939] or MetaCyc_GJWR_933_MONOMER

11. ATP:oxaloacetate carboxy-lyase (transphosphorylating;phosphoenolpyruvate-forming), EC 4.1.1.49
   CO(2) + ADP + phosphoenolpyruvate <=> ATP + oxaloacetate  (intracellular)
   Genes: ppcA [PH0016] or PH_RS01400 [PH0312] or MetaCyc_GJWR_19_MONOMER

12. L-Aspartate:2-oxoglutarate aminotransferase, EC 2.6.1.1
   oxaloacetate + L-glutamate <=> 2-oxoglutarate + L-aspartate(1-)  (intracellular)
   Genes: PH_RS03615 [PH0771] or MetaCyc_GJWR_765_MONOMER or MetaCyc_GJWR_1377_MONOMER

13. L-Alanine:2-oxoglutarate aminotransferase, EC 2.6.1.2
   pyruvate + L-glutamate <=> 2-oxoglutarate + L-alanine zwitterion  (intracellular)
   Genes: PH_RS03615 [PH0771] or MetaCyc_GJWR_1329_MONOMER

14. Sedoheptulose 1,7-bisphosphate D-glyceraldehyde-3-phosphate-lyase, EC 4.1.2.-, 4.1.2.13
   D-erythrose 4-phosphate(2-) + glycerone phosphate <=> sedoheptulose 1,7-bisphosphate(4-)  (intracellular)
   Genes: fba [PH0082] or fbp [PH0759]

15. D-Fructose-1,6-bisphosphate 1-phosphohydrolase, EC 3.1.3.11
   H2O + D-fructofuranose 1,6-bisphosphate(4-) <=> beta-D-fructofuranose 6-phosphate(2-) + phosphate  (intracellular)
   Genes: fbp [PH0759] or PH_RS02770 [PH0589] or pfkC [PH1645] or MetaCyc_GJWR_1898_MONOMER

16. ATP:3-phospho-D-glycerate 1-phosphotransferase, EC 2.7.2.3
   3-phosphonato-D-glyceroyl phosphate(4-) + ADP <=> 3-phospho-D-glycerate + ATP  (intracellular)
   Genes: PH_RS05720 [PH1218] or MetaCyc_GJWR_1213_MONOMER

17. D-ribose-5-phosphate aldose-ketose-isomerase, EC 5.3.1.20, 5.3.1.6
   D-ribulose 5-phosphate(2-) <=> D-ribose 5-phosphate  (intracellular)
   Genes: rpiA [PH1375] or MetaCyc_GJWR_1382_MONOMER

Genes: fba, fbp, MetaCyc_GJWR_85_MONOMER, tpiA, MetaCyc_GJWR_1882_MONOMER, PH_RS02770, pfkC, MetaCyc_GJWR_1898_MONOMER, PH_RS05720, MetaCyc_GJWR_1213_MONOMER, PH_RS08635, MetaCyc_GJWR_1827_MONOMER, rpiA, MetaCyc_GJWR_1382_MONOMER, PH_RS03615, MetaCyc_GJWR_765_MONOMER, MetaCyc_GJWR_1377_MONOMER, ppcA, PH_RS01400, rbcL, MetaCyc_GJWR_933_MONOMER, MetaCyc_GJWR_19_MONOMER, MetaCyc_GJWR_1329_MONOMER, MetaCyc_GJWR_1275_MONOMER, MetaCyc_GJWR_1274_MONOMER

Subsystem: Carbon fixation in photosynthetic organisms